A KEGG organism pathway
Organism: Prodigiosinella aquatilis (Prokaryotes > Bacteria > Enterobacteria > Prodigiosinella)
Derived from the reference map by orthology, which does not show that the pathway is active here.

[Reaction sequence 1]
1. Pyruvate => (S)-2-Acetolactate. (S)-2-Acetolactate + CO2 <=> 2 Pyruvate (R00226, EC 2.2.1.6). Catalysed by acetolactate synthase I/II/III large subunit: alsS (PCO85_03640), ilvI (PCO85_19450), ilvB (PCO85_19520), ilvG (PCO85_21740); acetolactate synthase I/III small subunit: ilvN (PCO85_19445), ilvN (PCO85_19525); acetolactate synthase II small subunit: ilvM (PCO85_21735).
2. (S)-2-Acetolactate <=> 3-Hydroxy-3-methyl-2-oxobutanoic acid (R05071, EC 1.1.1.86). Catalysed by ketol-acid reductoisomerase: ilvC (PCO85_21705).
3. 3-Hydroxy-3-methyl-2-oxobutanoic acid => (R)-2,3-Dihydroxy-3-methylbutanoate. (R)-2,3-Dihydroxy-3-methylbutanoate + NADP+ <=> 3-Hydroxy-3-methyl-2-oxobutanoic acid + NADPH + H+ (R04440, EC 1.1.1.86). Catalysed by ketol-acid reductoisomerase: ilvC.
* Alternative to steps 2-3: (S)-2-Acetolactate => (R)-2,3-Dihydroxy-3-methylbutanoate. (R)-2,3-Dihydroxy-3-methylbutanoate + NADP+ <=> (S)-2-Acetolactate + NADPH + H+ (R04439, EC 1.1.1.86). Catalysed by ketol-acid reductoisomerase: ilvC.
4. (R)-2,3-Dihydroxy-3-methylbutanoate => 3-Methyl-2-oxobutanoic acid. (R)-2,3-Dihydroxy-3-methylbutanoate <=> 3-Methyl-2-oxobutanoic acid + H2O (R04441, EC 4.2.1.9). Catalysed by dihydroxy-acid dehydratase: ilvD (PCO85_21725).
5. 3-Methyl-2-oxobutanoic acid <=> L-Valine. L-Valine + 2-Oxoglutarate <=> 3-Methyl-2-oxobutanoic acid + L-Glutamate (R01214, EC 2.6.1.42). Catalysed by branched-chain amino acid aminotransferase: PCO85_19085, PCO85_21730.
6. New starting compound: 2-Oxobutanoate => (S)-2-Aceto-2-hydroxybutanoate. Pyruvate + 2-Oxobutanoate <=> (S)-2-Aceto-2-hydroxybutanoate + CO2 (R08648, EC 2.2.1.6). Catalysed by acetolactate synthase I/II/III large subunit: alsS, ilvI, ilvB, ilvG; acetolactate synthase I/III small subunit: ilvN; acetolactate synthase II small subunit: ilvM.
7. (S)-2-Aceto-2-hydroxybutanoate <=> (R)-3-Hydroxy-3-methyl-2-oxopentanoate (R05069, EC 1.1.1.86). Catalysed by ketol-acid reductoisomerase: ilvC.
8. (R)-3-Hydroxy-3-methyl-2-oxopentanoate => (R)-2,3-Dihydroxy-3-methylpentanoate. (R)-2,3-Dihydroxy-3-methylpentanoate + NADP+ <=> (R)-3-Hydroxy-3-methyl-2-oxopentanoate + NADPH + H+ (R05068, EC 1.1.1.86). Catalysed by ketol-acid reductoisomerase: ilvC.
9. (R)-2,3-Dihydroxy-3-methylpentanoate => (S)-3-Methyl-2-oxopentanoic acid. (R)-2,3-Dihydroxy-3-methylpentanoate <=> (S)-3-Methyl-2-oxopentanoic acid + H2O (R05070, EC 4.2.1.9). Catalysed by dihydroxy-acid dehydratase: ilvD.
10. (S)-3-Methyl-2-oxopentanoic acid <=> L-Isoleucine. L-Isoleucine + 2-Oxoglutarate <=> (S)-3-Methyl-2-oxopentanoic acid + L-Glutamate (R02199, EC 2.6.1.42). Catalysed by branched-chain amino acid aminotransferase: PCO85_19085, PCO85_21730.

[Reaction sequence 2]
1. L-Aspartate => 4-Phospho-L-aspartate. ATP + L-Aspartate <=> ADP + 4-Phospho-L-aspartate (R00480, EC 2.7.2.4). Catalysed by aspartate kinase: lysC (PCO85_19920); bifunctional aspartokinase / homoserine dehydrogenase 1: thrA (PCO85_19740); bifunctional aspartokinase / homoserine dehydrogenase 2: PCO85_21870.
2. 4-Phospho-L-aspartate => L-Aspartate 4-semialdehyde. L-Aspartate 4-semialdehyde + Orthophosphate + NADP+ <=> 4-Phospho-L-aspartate + NADPH + H+ (R02291, EC 1.2.1.11). Catalysed by aspartate-semialdehyde dehydrogenase: asd (PCO85_21320).
3. L-Aspartate 4-semialdehyde => (2S,4S)-4-Hydroxy-2,3,4,5-tetrahydrodipicolinate. L-Aspartate 4-semialdehyde + Pyruvate <=> (2S,4S)-4-Hydroxy-2,3,4,5-tetrahydrodipicolinate + H2O (R10147, EC 4.3.3.7). Catalysed by 4-hydroxy-tetrahydrodipicolinate synthase: PCO85_01725, dapA (PCO85_06915), PCO85_07810, PCO85_19220, PCO85_22430.
4. (2S,4S)-4-Hydroxy-2,3,4,5-tetrahydrodipicolinate => 2,3,4,5-Tetrahydrodipicolinate. 2,3,4,5-Tetrahydrodipicolinate + NAD+ + H2O <=> (2S,4S)-4-Hydroxy-2,3,4,5-tetrahydrodipicolinate + NADH + H+ (R04198, EC 1.17.1.8). Catalysed by 4-hydroxy-tetrahydrodipicolinate reductase: dapB (PCO85_19645). Alternatively: 2,3,4,5-Tetrahydrodipicolinate + NADP+ + H2O <=> (2S,4S)-4-Hydroxy-2,3,4,5-tetrahydrodipicolinate + NADPH + H+ (R04199, EC 1.17.1.8). Catalysed by 4-hydroxy-tetrahydrodipicolinate reductase: dapB.
5. 2,3,4,5-Tetrahydrodipicolinate => N-Succinyl-2-L-amino-6-oxoheptanedioate. Succinyl-CoA + 2,3,4,5-Tetrahydrodipicolinate + H2O <=> CoA + N-Succinyl-2-L-amino-6-oxoheptanedioate (R04365, EC 2.3.1.117). Catalysed by 2,3,4,5-tetrahydropyridine-2,6-dicarboxylate N-succinyltransferase: dapD (PCO85_05985).
6. N-Succinyl-2-L-amino-6-oxoheptanedioate => N-Succinyl-LL-2,6-diaminoheptanedioate. N-Succinyl-LL-2,6-diaminoheptanedioate + 2-Oxoglutarate <=> N-Succinyl-2-L-amino-6-oxoheptanedioate + L-Glutamate (R04475, EC 2.6.1.17). Catalysed by acetylornithine/N-succinyldiaminopimelate aminotransferase: PCO85_21055.
7. N-Succinyl-LL-2,6-diaminoheptanedioate => LL-2,6-Diaminoheptanedioate. N-Succinyl-LL-2,6-diaminoheptanedioate + H2O <=> Succinate + LL-2,6-Diaminoheptanedioate (R02734, EC 3.5.1.18). Catalysed by succinyl-diaminopimelate desuccinylase: dapE (PCO85_06990).
8. LL-2,6-Diaminoheptanedioate <=> meso-2,6-Diaminoheptanedioate (R02735, EC 5.1.1.7). Catalysed by diaminopimelate epimerase: dapF (PCO85_21435).
9. meso-2,6-Diaminoheptanedioate => L-Lysine. meso-2,6-Diaminoheptanedioate <=> L-Lysine + CO2 (R00451, EC 4.1.1.20). Catalysed by diaminopimelate decarboxylase: PCO85_08705, PCO85_18615, lysA (PCO85_18740).

[Reaction sequence 3 (genes listed for only part of it)]
1. L-Aspartate => 4-Phospho-L-aspartate. Reaction R00480 (lysC, thrA, PCO85_21870), as in step 1 of reaction sequence 2.
2. 4-Phospho-L-aspartate => L-Aspartate 4-semialdehyde. Reaction R02291 (asd), as in step 2 of reaction sequence 2.
3. L-Aspartate 4-semialdehyde => L-Homoserine. L-Homoserine + NAD+ <=> L-Aspartate 4-semialdehyde + NADH + H+ (R01773, EC 1.1.1.3). Catalysed by bifunctional aspartokinase / homoserine dehydrogenase 1: thrA; bifunctional aspartokinase / homoserine dehydrogenase 2: PCO85_21870. Alternatively: L-Homoserine + NADP+ <=> L-Aspartate 4-semialdehyde + NADPH + H+ (R01775, EC 1.1.1.3). Catalysed by bifunctional aspartokinase / homoserine dehydrogenase 1: thrA; bifunctional aspartokinase / homoserine dehydrogenase 2: PCO85_21870.
4. L-Homoserine => O-Succinyl-L-homoserine. Succinyl-CoA + L-Homoserine <=> CoA + O-Succinyl-L-homoserine (R01777, EC 2.3.1.46). Catalysed by homoserine O-succinyltransferase/O-acetyltransferase: metA (PCO85_20615).
5. O-Succinyl-L-homoserine => L-Cystathionine. O-Succinyl-L-homoserine + L-Cysteine <=> L-Cystathionine + Succinate (R03260, EC 2.5.1.48). Catalysed by cystathionine gamma-synthase: metB (PCO85_21875).
6. From the product of step 3: L-Homoserine => O-Phospho-L-homoserine. ATP + L-Homoserine <=> ADP + O-Phospho-L-homoserine (R01771, EC 2.7.1.39). Catalysed by homoserine kinase: thrB (PCO85_19735).
7. O-Phospho-L-homoserine => L-Cystathionine. Reaction R13363. No gene is listed for this step.
8. L-Cystathionine => L-Homocysteine. L-Cystathionine + H2O <=> L-Homocysteine + Ammonia + Pyruvate (R01286, EC 4.4.1.13). Catalysed by cysteine-S-conjugate beta-lyase: metC (PCO85_20560).
9. L-Homocysteine => L-Methionine. 5-Methyltetrahydrofolate + L-Homocysteine <=> Tetrahydrofolate + L-Methionine (R00946, EC 2.1.1.13). Catalysed by 5-methyltetrahydrofolate--homocysteine methyltransferase: metH (PCO85_20590). Alternatively: 5-Methyltetrahydropteroyltri-L-glutamate + L-Homocysteine <=> Tetrahydropteroyltri-L-glutamate + L-Methionine (R04405, EC 2.1.1.14). Catalysed by 5-methyltetrahydropteroyltriglutamate--homocysteine methyltransferase: metE (PCO85_00365), PCO85_06235.

[Reaction sequence 4]
1. 5-Phospho-alpha-D-ribose 1-diphosphate => 1-(5-Phospho-D-ribosyl)-ATP. 1-(5-Phospho-D-ribosyl)-ATP + Diphosphate <=> ATP + 5-Phospho-alpha-D-ribose 1-diphosphate (R01071, EC 2.4.2.17). Catalysed by ATP phosphoribosyltransferase: hisG (PCO85_09310).
2. 1-(5-Phospho-D-ribosyl)-ATP => Phosphoribosyl-AMP. 1-(5-Phospho-D-ribosyl)-ATP + H2O <=> Phosphoribosyl-AMP + Diphosphate (R04035, EC 3.6.1.31). Catalysed by phosphoribosyl-AMP cyclohydrolase / phosphoribosyl-ATP pyrophosphohydrolase: hisIE (PCO85_09275).
3. Phosphoribosyl-AMP => 5-(5-Phospho-D-ribosylaminoformimino)-1-(5-phosphoribosyl)-imidazole-4-carboxamide. Phosphoribosyl-AMP + H2O <=> 5-(5-Phospho-D-ribosylaminoformimino)-1-(5-phosphoribosyl)-imidazole-4-carboxamide (R04037, EC 3.5.4.19). Catalysed by phosphoribosyl-AMP cyclohydrolase / phosphoribosyl-ATP pyrophosphohydrolase: hisIE.
4. 5-(5-Phospho-D-ribosylaminoformimino)-1-(5-phosphoribosyl)-imidazole-4-carboxamide <=> N-(5'-Phospho-D-1'-ribulosylformimino)-5-amino-1-(5''-phospho-D-ribosyl)-4-imidazolecarboxamide (R04640, EC 5.3.1.16). Catalysed by phosphoribosylformimino-5-aminoimidazole carboxamide ribotide isomerase: hisA (PCO85_09285).
5. N-(5'-Phospho-D-1'-ribulosylformimino)-5-amino-1-(5''-phospho-D-ribosyl)-4-imidazolecarboxamide => D-erythro-1-(Imidazol-4-yl)glycerol 3-phosphate. N-(5'-Phospho-D-1'-ribulosylformimino)-5-amino-1-(5''-phospho-D-ribosyl)-4-imidazolecarboxamide + L-Glutamine <=> D-erythro-1-(Imidazol-4-yl)glycerol 3-phosphate + 1-(5'-Phosphoribosyl)-5-amino-4-imidazolecarboxamide + L-Glutamate (R04558, EC 4.3.2.10). Catalysed by imidazole glycerol-phosphate synthase subunit HisF: hisF (PCO85_09280); imidazole glycerol-phosphate synthase subunit HisH: hisH (PCO85_09290).
6. D-erythro-1-(Imidazol-4-yl)glycerol 3-phosphate => 3-(Imidazol-4-yl)-2-oxopropyl phosphate. D-erythro-1-(Imidazol-4-yl)glycerol 3-phosphate <=> 3-(Imidazol-4-yl)-2-oxopropyl phosphate + H2O (R03457, EC 4.2.1.19). Catalysed by imidazoleglycerol-phosphate dehydratase / histidinol-phosphatase: hisB (PCO85_09295).
7. 3-(Imidazol-4-yl)-2-oxopropyl phosphate => L-Histidinol phosphate. L-Histidinol phosphate + 2-Oxoglutarate <=> 3-(Imidazol-4-yl)-2-oxopropyl phosphate + L-Glutamate (R03243, EC 2.6.1.9). Catalysed by histidinol-phosphate aminotransferase: hisC (PCO85_09300), hisC (PCO85_17625).
8. L-Histidinol phosphate => L-Histidinol. L-Histidinol phosphate + H2O <=> L-Histidinol + Orthophosphate (R03013, EC 3.1.3.15). Catalysed by imidazoleglycerol-phosphate dehydratase / histidinol-phosphatase: hisB.
9. L-Histidinol => L-Histidinal. L-Histidinol + NAD+ <=> L-Histidinal + NADH + H+ (R03012, EC 1.1.1.23). Catalysed by histidinol dehydrogenase: hisD (PCO85_09305), hisD (PCO85_17655).
10. L-Histidinal => L-Histidine. L-Histidinal + H2O + NAD+ <=> L-Histidine + NADH + H+ (R01163, EC 1.1.1.23). Catalysed by histidinol dehydrogenase: hisD.

[Reaction sequence 5]
1. Phosphoenolpyruvate + D-Erythrose 4-phosphate => 2-Dehydro-3-deoxy-D-arabino-heptonate 7-phosphate. Phosphoenolpyruvate + D-Erythrose 4-phosphate + H2O <=> 2-Dehydro-3-deoxy-D-arabino-heptonate 7-phosphate + Orthophosphate (R01826, EC 2.5.1.54). Catalysed by 3-deoxy-7-phosphoheptulonate synthase: aroG (PCO85_07460), PCO85_12425, PCO85_17170.
2. 2-Dehydro-3-deoxy-D-arabino-heptonate 7-phosphate => 3-Dehydroquinate. 2-Dehydro-3-deoxy-D-arabino-heptonate 7-phosphate <=> 3-Dehydroquinate + Orthophosphate (R03083, EC 4.2.3.4). Catalysed by 3-dehydroquinate synthase: aroB (PCO85_01865).
3. 3-Dehydroquinate => 3-Dehydroshikimate. 3-Dehydroquinate <=> 3-Dehydroshikimate + H2O (R03084, EC 4.2.1.10). Catalysed by 3-dehydroquinate dehydratase I: aroD (PCO85_14185); 3-dehydroquinate dehydratase II: aroQ (PCO85_01590).
4. 3-Dehydroshikimate => Shikimate. Shikimate + NADP+ <=> 3-Dehydroshikimate + NADPH + H+ (R02413, EC 1.1.1.25). Catalysed by shikimate dehydrogenase: aroE (PCO85_20650).
5. Shikimate => Shikimate 3-phosphate. ATP + Shikimate <=> ADP + Shikimate 3-phosphate (R02412, EC 2.7.1.71). Catalysed by shikimate kinase: aroK (PCO85_01860), aroL (PCO85_06285), aroL (PCO85_14475).
6. Shikimate 3-phosphate => 5-O-(1-Carboxyvinyl)-3-phosphoshikimate. Phosphoenolpyruvate + Shikimate 3-phosphate <=> Orthophosphate + 5-O-(1-Carboxyvinyl)-3-phosphoshikimate (R03460, EC 2.5.1.19). Catalysed by 3-phosphoshikimate 1-carboxyvinyltransferase: aroA (PCO85_09200).
7. 5-O-(1-Carboxyvinyl)-3-phosphoshikimate => Chorismate. 5-O-(1-Carboxyvinyl)-3-phosphoshikimate <=> Chorismate + Orthophosphate (R01714, EC 4.2.3.5). Catalysed by chorismate synthase: aroC (PCO85_15230).

[Reaction sequence 6]
1. Glycerone phosphate <=> D-Glyceraldehyde 3-phosphate. D-Glyceraldehyde 3-phosphate <=> Glycerone phosphate (R01015, EC 5.3.1.1). Catalysed by triosephosphate isomerase (TIM): tpiA (PCO85_21960).
2. D-Glyceraldehyde 3-phosphate <=> 3-Phospho-D-glyceroyl phosphate. D-Glyceraldehyde 3-phosphate + Orthophosphate + NAD+ <=> 3-Phospho-D-glyceroyl phosphate + NADH + H+ (R01061, EC 1.2.1.12). Catalysed by glyceraldehyde 3-phosphate dehydrogenase (phosphorylating): gapA (PCO85_10570), gap (PCO85_11095).
3. 3-Phospho-D-glyceroyl phosphate <=> 3-Phospho-D-glycerate. ATP + 3-Phospho-D-glycerate <=> ADP + 3-Phospho-D-glyceroyl phosphate (R01512, EC 2.7.2.3). Catalysed by phosphoglycerate kinase: pgk (PCO85_19860).
4. 3-Phospho-D-glycerate <=> 2-Phospho-D-glycerate. 2-Phospho-D-glycerate <=> 3-Phospho-D-glycerate (R01518, EC 5.4.2.11). Catalysed by 2,3-bisphosphoglycerate-dependent phosphoglycerate mutase: gpmA (PCO85_07465); 2,3-bisphosphoglycerate-dependent phosphoglycerate mutase: gpmB (PCO85_19765).
5. 2-Phospho-D-glycerate <=> Phosphoenolpyruvate. 2-Phospho-D-glycerate <=> Phosphoenolpyruvate + H2O (R00658, EC 4.2.1.11). Catalysed by enolase 1/2/3: eno (PCO85_14570), eno (PCO85_18220).
6. Phosphoenolpyruvate => Pyruvate. ATP + Pyruvate <=> ADP + Phosphoenolpyruvate (R00200, EC 2.7.1.40). Catalysed by pyruvate kinase: pyk (PCO85_09790), pykF (PCO85_12345).

[Reaction sequence 7]
1. L-Glutamate => N-Acetyl-L-glutamate. Acetyl-CoA + L-Glutamate <=> CoA + N-Acetyl-L-glutamate (R00259, EC 2.3.1.1). Catalysed by amino-acid N-acetyltransferase: argA (PCO85_05880).
2. N-Acetyl-L-glutamate => N-Acetyl-L-glutamate 5-phosphate. ATP + N-Acetyl-L-glutamate <=> ADP + N-Acetyl-L-glutamate 5-phosphate (R02649, EC 2.7.2.8). Catalysed by acetylglutamate kinase: argB (PCO85_00325).
3. N-Acetyl-L-glutamate 5-phosphate => N-Acetyl-L-glutamate 5-semialdehyde. N-Acetyl-L-glutamate 5-semialdehyde + Orthophosphate + NADP+ <=> N-Acetyl-L-glutamate 5-phosphate + NADPH + H+ (R03443, EC 1.2.1.38). Catalysed by N-acetyl-gamma-glutamyl-phosphate reductase: argC (PCO85_00330).
4. N-Acetyl-L-glutamate 5-semialdehyde => N-Acetylornithine. N-Acetylornithine + 2-Oxoglutarate <=> N-Acetyl-L-glutamate 5-semialdehyde + L-Glutamate (R02283, EC 2.6.1.11). Catalysed by acetylornithine/N-succinyldiaminopimelate aminotransferase: PCO85_21055.
5. N-Acetylornithine => L-Ornithine. N-Acetylornithine + H2O <=> Acetate + L-Ornithine (R00669, EC 3.5.1.16). Catalysed by acetylornithine deacetylase: argE (PCO85_00335).

[Reaction sequence 8]
1. D-Fructose 6-phosphate + D-Glyceraldehyde 3-phosphate <=> D-Erythrose 4-phosphate + D-Xylulose 5-phosphate (R01067, EC 2.2.1.1). Catalysed by transketolase: tkt (PCO85_19870).
2. D-Erythrose 4-phosphate + D-Fructose 6-phosphate <=> Sedoheptulose 7-phosphate + D-Glyceraldehyde 3-phosphate. Sedoheptulose 7-phosphate + D-Glyceraldehyde 3-phosphate <=> D-Erythrose 4-phosphate + D-Fructose 6-phosphate (R08575, EC 2.2.1.2). Catalysed by transaldolase: tal (PCO85_04395), tal (PCO85_19720).
3. Sedoheptulose 7-phosphate + D-Glyceraldehyde 3-phosphate <=> D-Ribose 5-phosphate + D-Xylulose 5-phosphate (R01641, EC 2.2.1.1). Catalysed by transketolase: tkt.
4. D-Xylulose 5-phosphate <=> D-Ribulose 5-phosphate. D-Ribulose 5-phosphate <=> D-Xylulose 5-phosphate (R01529, EC 5.1.3.1). Catalysed by ribulose-phosphate 3-epimerase: rpe (PCO85_01880).
5. D-Ribulose 5-phosphate <=> D-Ribose 5-phosphate. D-Ribose 5-phosphate <=> D-Ribulose 5-phosphate (R01056, EC 5.3.1.6). Catalysed by ribose 5-phosphate isomerase A: rpiA (PCO85_19800); ribose 5-phosphate isomerase B: rpiB (PCO85_14820).

[Reaction sequence 9]
1. 3-Phospho-D-glycerate <=> 3-Phosphonooxypyruvate. 3-Phospho-D-glycerate + NAD+ <=> 3-Phosphonooxypyruvate + NADH + H+ (R01513, EC 1.1.1.95). Catalysed by D-3-phosphoglycerate dehydrogenase / 2-oxoglutarate reductase: PCO85_05905, PCO85_19225, serA (PCO85_19795).
2. 3-Phosphonooxypyruvate <=> O-Phospho-L-serine. O-Phospho-L-serine + 2-Oxoglutarate <=> 3-Phosphonooxypyruvate + L-Glutamate (R04173, EC 2.6.1.52). Catalysed by phosphoserine aminotransferase: PCO85_00655, serC (PCO85_09195).
3. O-Phospho-L-serine => L-Serine. O-Phospho-L-serine + H2O <=> L-Serine + Orthophosphate (R00582, EC 3.1.3.3). Catalysed by phosphoserine phosphatase: serB (PCO85_02590).

[Reaction sequence 10]
1. Chorismate <=> Prephenate (R01715, EC 5.4.99.5). Catalysed by chorismate mutase: PCO85_02440; chorismate mutase / prephenate dehydratase: pheA (PCO85_17160); chorismate mutase / prephenate dehydrogenase: tyrA (PCO85_17165).
2. Prephenate => Phenylpyruvate. Prephenate <=> Phenylpyruvate + H2O + CO2 (R01373, EC 4.2.1.51, 4.2.1.91). Catalysed by cyclohexadienyl dehydratase: PCO85_18825; chorismate mutase / prephenate dehydratase: pheA.
3. Phenylpyruvate => L-Phenylalanine. L-Phenylalanine + 2-Oxoglutarate <=> Phenylpyruvate + L-Glutamate (R00694, EC 2.6.1.1, 2.6.1.57, 2.6.1.9). Catalysed by aspartate aminotransferase: PCO85_22010; aspartate aminotransferase: PCO85_12505; histidinol-phosphate aminotransferase: hisC; aromatic-amino-acid transaminase: PCO85_18840.

[Reaction sequence 11]
1. Chorismate => Prephenate. Reaction R01715 (PCO85_02440, pheA, tyrA), as in step 1 of reaction sequence 10.
2. Prephenate => 3-(4-Hydroxyphenyl)pyruvate. Prephenate + NAD+ <=> 3-(4-Hydroxyphenyl)pyruvate + CO2 + NADH + H+ (R01728, EC 1.3.1.12). Catalysed by chorismate mutase / prephenate dehydrogenase: tyrA.
3. 3-(4-Hydroxyphenyl)pyruvate => L-Tyrosine. L-Tyrosine + 2-Oxoglutarate <=> 3-(4-Hydroxyphenyl)pyruvate + L-Glutamate (R00734, EC 2.6.1.1, 2.6.1.57, 2.6.1.9). Catalysed by aspartate aminotransferase: PCO85_22010; aspartate aminotransferase: PCO85_12505; histidinol-phosphate aminotransferase: hisC; aromatic-amino-acid transaminase: PCO85_18840.

[Reaction sequence 12]
1. Oxaloacetate + Acetyl-CoA => Citrate. Citrate + CoA <=> Acetyl-CoA + H2O + Oxaloacetate (R00351, EC 2.3.3.1). Catalysed by citrate synthase: PCO85_07320, PCO85_15620.
2. Citrate => Isocitrate. Citrate <=> cis-Aconitate + H2O (R01325, EC 4.2.1.3). Catalysed by aconitate hydratase: acnA (PCO85_12210); aconitate hydratase 2 / 2-methylisocitrate dehydratase: acnB (PCO85_13170), acnB (PCO85_19240). Then: Isocitrate <=> cis-Aconitate + H2O (R01900, EC 4.2.1.3). Catalysed by aconitate hydratase: acnA; aconitate hydratase 2 / 2-methylisocitrate dehydratase: acnB. Alternatively: Citrate <=> Isocitrate (R01324, EC 4.2.1.3). Catalysed by aconitate hydratase: acnA; aconitate hydratase 2 / 2-methylisocitrate dehydratase: acnB.
3. Isocitrate => 2-Oxoglutarate. Isocitrate + NADP+ <=> Oxalosuccinate + NADPH + H+ (R01899, EC 1.1.1.42). Catalysed by isocitrate dehydrogenase: icd (PCO85_10235). Then: Oxalosuccinate <=> 2-Oxoglutarate + CO2 (R00268, EC 1.1.1.42). Catalysed by isocitrate dehydrogenase: icd. Alternatively: Isocitrate + NADP+ <=> 2-Oxoglutarate + CO2 + NADPH + H+ (R00267, EC 1.1.1.42). Catalysed by isocitrate dehydrogenase: icd.

[Reaction sequence 13]
1. L-Glutamate => L-Glutamyl 5-phosphate. ATP + L-Glutamate <=> ADP + L-Glutamyl 5-phosphate (R00239, EC 2.7.2.11). Catalysed by glutamate 5-kinase: proB (PCO85_17820).
2. L-Glutamyl 5-phosphate => L-Glutamate 5-semialdehyde. L-Glutamate 5-semialdehyde + Orthophosphate + NADP+ <=> L-Glutamyl 5-phosphate + NADPH + H+ (R03313, EC 1.2.1.41). Catalysed by glutamate-5-semialdehyde dehydrogenase: proA (PCO85_17815).
3. L-Glutamate 5-semialdehyde => (S)-1-Pyrroline-5-carboxylate. L-Glutamate 5-semialdehyde <=> (S)-1-Pyrroline-5-carboxylate + H2O (R03314). Non-enzymatic.
4. (S)-1-Pyrroline-5-carboxylate => L-Proline. L-Proline + NADP+ <=> (S)-1-Pyrroline-5-carboxylate + NADPH + H+ (R01251, EC 1.5.1.2). Catalysed by pyrroline-5-carboxylate reductase: PCO85_02685, proC (PCO85_18530).

[Reaction sequence 14]
1. Carbamoyl phosphate + L-Ornithine => L-Citrulline. Carbamoyl phosphate + L-Ornithine <=> Orthophosphate + L-Citrulline (R01398, EC 2.1.3.3). Catalysed by ornithine carbamoyltransferase: argF (PCO85_13515), argF (PCO85_20345).
2. L-Citrulline + L-Aspartate => N-(L-Arginino)succinate. ATP + L-Citrulline + L-Aspartate <=> AMP + Diphosphate + N-(L-Arginino)succinate (R01954, EC 6.3.4.5). Catalysed by argininosuccinate synthase: argG (PCO85_00965).
3. N-(L-Arginino)succinate => L-Arginine + Fumarate. N-(L-Arginino)succinate <=> Fumarate + L-Arginine (R01086, EC 4.3.2.1). Catalysed by argininosuccinate lyase: argH (PCO85_00320), argH (PCO85_21035).

[Reaction sequence 15]
1. L-Serine => O-Acetyl-L-serine. L-Serine + Acetyl-CoA <=> O-Acetyl-L-serine + CoA (R00586, EC 2.3.1.30). Catalysed by serine O-acetyltransferase: cysE (PCO85_00385).
2. O-Acetyl-L-serine + Hydrogen sulfide => L-Cysteine. O-Acetyl-L-serine + Hydrogen sulfide <=> L-Cysteine + Acetate (R00897, EC 2.5.1.47). Catalysed by cysteine synthase: cysK (PCO85_04495), PCO85_04755, PCO85_06535.

[Reaction sequence 16]
1. Chorismate => Anthranilate. Chorismate + Ammonia <=> Anthranilate + Pyruvate + H2O (R00985, EC 4.1.3.27). Catalysed by anthranilate synthase component I: PCO85_10785; anthranilate synthase component II: PCO85_10780. Alternatively: Chorismate + L-Glutamine <=> Anthranilate + Pyruvate + L-Glutamate (R00986, EC 4.1.3.27). Catalysed by anthranilate synthase component I: PCO85_10785; anthranilate synthase component II: PCO85_10780.
2. Anthranilate => N-(5-Phospho-D-ribosyl)anthranilate. N-(5-Phospho-D-ribosyl)anthranilate + Diphosphate <=> Anthranilate + 5-Phospho-alpha-D-ribose 1-diphosphate (R01073, EC 2.4.2.18). Catalysed by anthranilate phosphoribosyltransferase: trpD (PCO85_10775).
3. N-(5-Phospho-D-ribosyl)anthranilate <=> 1-(2-Carboxyphenylamino)-1-deoxy-D-ribulose 5-phosphate (R03509, EC 5.3.1.24). Catalysed by indole-3-glycerol phosphate synthase / phosphoribosylanthranilate isomerase: trpCF (PCO85_10770).
4. 1-(2-Carboxyphenylamino)-1-deoxy-D-ribulose 5-phosphate => Indoleglycerol phosphate. 1-(2-Carboxyphenylamino)-1-deoxy-D-ribulose 5-phosphate <=> Indoleglycerol phosphate + CO2 + H2O (R03508, EC 4.1.1.48). Catalysed by indole-3-glycerol phosphate synthase / phosphoribosylanthranilate isomerase: trpCF.
5. Indoleglycerol phosphate => L-Tryptophan. L-Serine + Indoleglycerol phosphate <=> L-Tryptophan + D-Glyceraldehyde 3-phosphate + H2O (R02722, EC 4.2.1.20). Catalysed by tryptophan synthase alpha chain: trpA (PCO85_10760).

[Reaction sequence 17 (genes listed for only part of it)]
1. Pyruvate => (R)-2-Methylmalate. Reaction R07399. No gene is listed for this step.
2. (R)-2-Methylmalate => 2-Methylmaleate. (R)-2-Methylmalate <=> 2-Methylmaleate + H2O (R03896, EC 4.2.1.35). Catalysed by 3-isopropylmalate/(R)-2-methylmalate dehydratase large subunit: leuC (PCO85_19470); 3-isopropylmalate/(R)-2-methylmalate dehydratase small subunit: leuD (PCO85_19475).
3. 2-Methylmaleate => D-erythro-3-Methylmalate. 2-Methylmaleate + H2O <=> D-erythro-3-Methylmalate (R03898, EC 4.2.1.35). Catalysed by 3-isopropylmalate/(R)-2-methylmalate dehydratase large subunit: leuC; 3-isopropylmalate/(R)-2-methylmalate dehydratase small subunit: leuD.
4. D-erythro-3-Methylmalate => 2-Oxobutanoate. 2-Oxobutanoate + CO2 + NADH + H+ <=> D-erythro-3-Methylmalate + NAD+ (R00994, EC 1.1.1.85). Catalysed by 3-isopropylmalate dehydrogenase: leuB (PCO85_19465).

[Reaction sequence 18 (genes listed for only part of it)]
1. L-Methionine => S-Adenosyl-L-methionine. Orthophosphate + Diphosphate + S-Adenosyl-L-methionine <=> ATP + L-Methionine + H2O (R00177, EC 2.5.1.6). Catalysed by S-adenosylmethionine synthetase: metK (PCO85_19885).
2. S-Adenosyl-L-methionine => S-Adenosyl-L-homocysteine. Reaction R10404. No gene is listed for this step.
3. S-Adenosyl-L-homocysteine => S-Ribosyl-L-homocysteine. S-Adenosyl-L-homocysteine + H2O <=> S-Ribosyl-L-homocysteine + Adenine (R00194, EC 3.2.2.9). Catalysed by adenosylhomocysteine nucleosidase: mtnN (PCO85_16915).
4. S-Ribosyl-L-homocysteine => L-Homocysteine. S-Ribosyl-L-homocysteine <=> (S)-4,5-Dihydroxypentane-2,3-dione + L-Homocysteine (R01291, EC 4.4.1.21). Catalysed by S-ribosylhomocysteine lyase: luxS (PCO85_17465).
5. L-Homocysteine => L-Cystathionine. Reaction R10305. No gene is listed for this step.
6. L-Cystathionine => L-Cysteine. Reaction R01001. No gene is listed for this step.

[Reaction sequence 19 (genes listed for only part of it)]
1. D-Ribulose 5-phosphate + Formaldehyde <=> D-arabino-Hex-3-ulose 6-phosphate. Reaction R05338. No gene is listed for this step.
2. D-arabino-Hex-3-ulose 6-phosphate <=> D-Fructose 6-phosphate. Reaction R05339. No gene is listed for this step.
3. D-Fructose 6-phosphate <=> D-Fructose 1,6-bisphosphate. ATP + D-Fructose 6-phosphate <=> ADP + D-Fructose 1,6-bisphosphate (R00756, EC 2.7.1.11). Catalysed by 6-phosphofructokinase 1: pfkA (PCO85_21975); 6-phosphofructokinase 2: pfkB (PCO85_07740).
4. D-Fructose 1,6-bisphosphate <=> D-Glyceraldehyde 3-phosphate. D-Fructose 1,6-bisphosphate <=> Glycerone phosphate + D-Glyceraldehyde 3-phosphate (R01068, EC 4.1.2.13). Catalysed by fructose-bisphosphate aldolase, class II: PCO85_02165, PCO85_02170, fbaA (PCO85_19855).

[Further reactions]
* N-Acetyl-L-citrulline => L-Citrulline. N-Acetyl-L-citrulline + H2O <=> Acetate + L-Citrulline (R09107, EC 3.5.1.16). Catalysed by acetylornithine deacetylase: argE.
* L-Threonine => 2-Oxobutanoate. L-Threonine <=> 2-Oxobutanoate + Ammonia (R00996, EC 4.3.1.19). Catalysed by threonine dehydratase: ilvA (PCO85_21720).
* O-Phospho-L-homoserine => L-Threonine. O-Phospho-L-homoserine + H2O <=> L-Threonine + Orthophosphate (R01466, EC 4.2.3.1). Catalysed by threonine synthase: thrC (PCO85_19730).
* Prephenate => L-Arogenate. Oxaloacetate + L-Arogenate <=> L-Aspartate + Prephenate (R01731, EC 2.6.1.57). Catalysed by aromatic-amino-acid transaminase: PCO85_18840.
* L-Arogenate => L-Phenylalanine. L-Arogenate <=> L-Phenylalanine + H2O + CO2 (R00691, EC 4.2.1.51, 4.2.1.91). Catalysed by cyclohexadienyl dehydratase: PCO85_18825; chorismate mutase / prephenate dehydratase: pheA.
* D-Ribose 5-phosphate => 5-Phospho-alpha-D-ribose 1-diphosphate. ATP + D-Ribose 5-phosphate <=> AMP + 5-Phospho-alpha-D-ribose 1-diphosphate (R01049, EC 2.7.6.1). Catalysed by ribose-phosphate pyrophosphokinase: prs (PCO85_11275).
* 3-Methyl-2-oxobutanoic acid => alpha-Isopropylmalate. alpha-Isopropylmalate + CoA <=> Acetyl-CoA + 3-Methyl-2-oxobutanoic acid + H2O (R01213, EC 2.3.3.13). Catalysed by 2-isopropylmalate synthase: leuA (PCO85_19460).
* alpha-Isopropylmalate => (2R,3S)-3-Isopropylmalate. (2R,3S)-3-Isopropylmalate <=> alpha-Isopropylmalate (R10170, EC 4.2.1.33). Catalysed by 3-isopropylmalate/(R)-2-methylmalate dehydratase large subunit: leuC; 3-isopropylmalate/(R)-2-methylmalate dehydratase small subunit: leuD.
* (2R,3S)-3-Isopropylmalate => 4-Methyl-2-oxopentanoate. (2R,3S)-3-Isopropylmalate + NAD+ <=> 4-Methyl-2-oxopentanoate + CO2 + NADH + H+ (R10052, EC 1.1.1.85). Catalysed by 3-isopropylmalate dehydrogenase: leuB.
* L-Aspartate <=> Oxaloacetate. L-Aspartate + 2-Oxoglutarate <=> Oxaloacetate + L-Glutamate (R00355, EC 2.6.1.1). Catalysed by aspartate aminotransferase: PCO85_22010; aspartate aminotransferase: PCO85_12505.
* L-Aspartate => L-Asparagine. ATP + L-Aspartate + L-Glutamine + H2O <=> AMP + Diphosphate + L-Asparagine + L-Glutamate (R00578, EC 6.3.5.4). Catalysed by asparagine synthase (glutamine-hydrolysing): asnB (PCO85_07190), asnB (PCO85_08020), PCO85_11590.
* L-Glutamate => L-Glutamine. ATP + L-Glutamate + Ammonia <=> ADP + Orthophosphate + L-Glutamine (R00253, EC 6.3.1.2). Catalysed by glutamine synthetase: glnA (PCO85_00140).
* L-Glutamine => L-Glutamate. 2 L-Glutamate + NADP+ <=> L-Glutamine + 2-Oxoglutarate + NADPH + H+ (R00114, EC 1.4.1.13). Catalysed by glutamate synthase (NADPH) large chain: gltB (PCO85_02050); glutamate synthase (NADPH) small chain: PCO85_02045.
* Glycine <=> L-Serine. 5,10-Methylenetetrahydrofolate + Glycine + H2O <=> Tetrahydrofolate + L-Serine (R00945, EC 2.1.2.1). Catalysed by glycine hydroxymethyltransferase: glyA (PCO85_16585).
* L-Serine => Pyruvate. L-Serine <=> Pyruvate + Ammonia (R00220, EC 4.3.1.17, 4.3.1.19). Catalysed by L-serine dehydratase: PCO85_10435, PCO85_15830; threonine dehydratase: ilvA.
* 2-Oxoglutarate <=> L-Glutamate. L-Alanine + 2-Oxoglutarate <=> Pyruvate + L-Glutamate (R00258, EC 2.6.1.2). Catalysed by alanine-synthesizing transaminase: PCO85_15020.
* (S)-1-Pyrroline-5-carboxylate => L-Proline. L-Proline + NAD+ <=> (S)-1-Pyrroline-5-carboxylate + NADH + H+ (R01248, EC 1.5.1.2). Catalysed by pyrroline-5-carboxylate reductase: PCO85_02685, proC.
* O-Phospho-L-serine => L-Cysteine. O-Phospho-L-serine + Hydrogen sulfide <=> L-Cysteine + Orthophosphate (R07274, EC 2.5.1.47). Catalysed by cysteine synthase: cysK, PCO85_04755, PCO85_06535.
* L-Histidinol => L-Histidine. L-Histidinol + 2 NAD+ + H2O <=> L-Histidine + 2 NADH + 2 H+ (R01158, EC 1.1.1.23). Catalysed by histidinol dehydrogenase: hisD.
* L-Leucine <=> 4-Methyl-2-oxopentanoate. L-Leucine + 2-Oxoglutarate <=> 4-Methyl-2-oxopentanoate + L-Glutamate (R01090, EC 2.6.1.42). Catalysed by branched-chain amino acid aminotransferase: PCO85_19085, PCO85_21730.

This pathway is Biosynthesis of amino acids - Prodigiosinella aquatilis.
KEGG pathway prod01230
Class: Pathway map

This map presents a modular architecture of the biosynthesis pathways of twenty amino acids, which may be viewed as consisting of the core part and its extensions. The core part is the KEGG module for conversion of three-carbon compounds from glyceraldehyde-3P to pyruvate, together with the pathways around serine and glycine. This KEGG module is the most conserved one in the KEGG MODULE database and is found in almost all the completely sequenced genomes. The extensions are the pathways containing the reaction modules RM001, RM033, RM032, and RM002 for biosynthesis of branched-chain amino acids (left) and basic amino acids (bottom), and the pathways for biosynthesis of histidine and aromatic amino acids (top right). It is interesting to note that the so-called essential amino acids that cannot be synthesized in human and other organisms generally appear in these extensions. Furthermore, the bottom extension of basic amino acids appears to be most divergent containing multiple pathways for lysine biosynthesis and multiple gene sets for arginine biosynthesis.

[Modules complete in this genome]
* Valine/isoleucine biosynthesis, pyruvate => valine / 2-oxobutanoate => isoleucine (M00019)
* Serine biosynthesis, glycerate-3P => serine (M00020)
* Cysteine biosynthesis, serine => cysteine (M00021)
* Shikimate pathway, phosphoenolpyruvate + erythrose-4P => chorismate (M00022)
* Phenylalanine biosynthesis, chorismate => phenylpyruvate => phenylalanine (M00024)
* Tyrosine biosynthesis, chorismate => HPP => tyrosine (M00025)
* Histidine biosynthesis, PRPP => histidine (M00026)
* Ornithine biosynthesis, glutamate => ornithine (M00028)
* Citrate cycle, first carbon oxidation, oxaloacetate => 2-oxoglutarate (M00010)
* Glycolysis, core module involving three-carbon compounds (M00002)
* PRPP biosynthesis, ribose-5P => PRPP (M00005)
* Pentose phosphate pathway, non-oxidative phase, fructose-6P => ribose-5P (M00007)
* Proline biosynthesis, glutamate => proline (M00015)
* Lysine biosynthesis, succinyl-DAP pathway, aspartate => lysine (M00016)
* Methionine biosynthesis, aspartate => homoserine => methionine (M00017)
* Threonine biosynthesis, aspartate => homoserine => threonine (M00018)
* Isoleucine biosynthesis, threonine => 2-oxobutanoate => isoleucine (M00570)
* Leucine biosynthesis, 2-oxoisovalerate => 2-oxoisocaproate (M00432)
* Arginine biosynthesis, ornithine => arginine (M00844)
